cysteinebiosynthesisI in an organism or community that the file does not name
Subsystem of PlantCoreMetabolism v1.3.0 (cropsinsilico/ODE_FBA_Photosynthesis2021), a genome-scale metabolic model of an organism or community that the file does not name. It holds 4 reactions and 12 genes.

reaction | equation | compartment | EC | gene rule | PMID
SERINE_O_ACETTRAN_RXN_c: SERINE-O-ACETTRAN-RXN:Serine O-acetyltransferase | L-Serine + ACETYL-COA => CO-A + O-Acetyl-L-serine | cytoplasm | 2.3.1.30 | Glyma.01G160000 or Glyma.16G118800 or Glyma.17G208800 | -
ACSERLY_RXN_c: ACSERLY-RXN:Cysteine synthase | 0.85 H2S + 0.15 bHS + O-Acetyl-L-serine => Acetate + L-Cysteine + 0.15 H+ | cytoplasm | 2.5.1.47 | Glyma.01G051100 or Glyma.10G159800 or Glyma.08G164600 or Glyma.10G247900 or Glyma.20G229000 or Glyma.15G262500 or Glyma.10G159700 or Glyma.01G237900 | -
SERINE_O_ACETTRAN_RXN_p: SERINE-O-ACETTRAN-RXN:Serine O-acetyltransferase | ACETYL-COA + L-Serine => O-Acetyl-L-serine + CO-A | plastid | 2.3.1.30 | - | -
ACSERLY_RXN_p: ACSERLY-RXN:Cysteine synthase | H2S + O-Acetyl-L-serine => L-Cysteine + Acetate | plastid | 2.5.1.47 | Glyma.19G119200 | -